# Linoleic acid metabolism - Escherichia coli O150:H5 SE15 (commensal)
KEGG pathway ese00591
Organism: Escherichia coli O150:H5 SE15 (commensal) (Prokaryotes > Bacteria > Enterobacteria > Escherichia)
Derived from the reference map by orthology, which does not show that the pathway is active here.
Class: Metabolism > Lipid metabolism

Reactions
Phosphatidylcholine => Linoleate. Phosphatidylcholine + H2O <=> 1-Acyl-sn-glycero-3-phosphocholine + Linoleate (R07064, EC 3.1.1.4). Catalysed by phospholipase A1/A2: ECSF_3660.
Linoleate => (6Z,9Z,12Z)-Octadecatrienoic acid. Linoleate + 2 Reduced ferredoxin + Oxygen + 2 H+ <=> (6Z,9Z,12Z)-Octadecatrienoic acid + 2 Oxidized ferredoxin + 2 H2O (R07063, EC 1.14.19.46). Catalysed by sn-1 linoleoyl-lipid 6-desaturase: ECSF_1212.
